A KEGG organism pathway
Organism: Pseudohalocynthiibacter aestuariivivens (Prokaryotes > Bacteria > Alphaproteobacteria > Pseudohalocynthiibacter) (part 5 of 8)
Genes are placed on KEGG's reference pathway by orthology. The organism may not use every step.

Reaction sequence 70
Step 3: Phenylpyruvate <=> L-Phenylalanine. L-Phenylalanine + 2-Oxoglutarate <=> Phenylpyruvate + L-Glutamate (R00694, EC 2.6.1.1, 2.6.1.9). Catalysed by aspartate aminotransferase: G5B38_06210, G5B38_07140, G5B38_15690; aspartate aminotransferase: G5B38_14325; histidinol-phosphate aminotransferase: G5B38_07435, G5B38_08100, G5B38_15275, G5B38_20835, G5B38_21370.

Reaction sequence 71 (genes listed for only part of it)
Step 1: Putrescine <=> gamma-L-Glutamylputrescine. Reaction R07414. No gene is listed for this step.
Step 2: gamma-L-Glutamylputrescine <=> gamma-Glutamyl-gamma-aminobutyraldehyde. gamma-L-Glutamylputrescine + H2O + Oxygen <=> gamma-Glutamyl-gamma-aminobutyraldehyde + Ammonia + Hydrogen peroxide (R07415, EC 1.4.3.-). Catalysed by gamma-glutamylputrescine oxidase: G5B38_00060.
Step 3: gamma-Glutamyl-gamma-aminobutyraldehyde <=> 4-(L-gamma-Glutamylamino)butanoate. gamma-Glutamyl-gamma-aminobutyraldehyde + NAD+ + H2O <=> 4-(L-gamma-Glutamylamino)butanoate + NADH + H+ (R07417, EC 1.2.1.99). Catalysed by 4-(gamma-glutamylamino)butanal dehydrogenase: G5B38_11385, G5B38_20465. Alternatively: gamma-Glutamyl-gamma-aminobutyraldehyde + NADP+ + H2O <=> 4-(L-gamma-Glutamylamino)butanoate + NADPH + H+ (R07418, EC 1.2.1.99). Catalysed by 4-(gamma-glutamylamino)butanal dehydrogenase: G5B38_11385, G5B38_20465.
Step 4: 4-(L-gamma-Glutamylamino)butanoate <=> 4-Aminobutanoate. Reaction R07419. No gene is listed for this step.

Reaction sequence 72 (genes listed for only part of it)
Step 1: D-Ribulose 5-phosphate <=> D-Arabinose 5-phosphate. D-Arabinose 5-phosphate <=> D-Ribulose 5-phosphate (R01530, EC 5.3.1.13). Catalysed by arabinose-5-phosphate isomerase: G5B38_11160.
Step 2: D-Arabinose 5-phosphate <=> 3-Deoxy-D-manno-octulosonate 8-phosphate. 3-Deoxy-D-manno-octulosonate 8-phosphate + Orthophosphate <=> Phosphoenolpyruvate + D-Arabinose 5-phosphate + H2O (R03254, EC 2.5.1.55). Catalysed by 2-dehydro-3-deoxyphosphooctonate aldolase (KDO 8-P synthase): kdsA (G5B38_13590).
Step 3: 3-Deoxy-D-manno-octulosonate 8-phosphate <=> 3-Deoxy-D-manno-octulosonate. Reaction R03350. No gene is listed for this step.
Step 4: 3-Deoxy-D-manno-octulosonate <=> CMP-3-deoxy-D-manno-octulosonate. CTP + 3-Deoxy-D-manno-octulosonate <=> Diphosphate + CMP-3-deoxy-D-manno-octulosonate (R03351, EC 2.7.7.38). Catalysed by 3-deoxy-manno-octulosonate cytidylyltransferase (CMP-KDO synthetase): G5B38_11200.

Reaction sequence 73 (genes listed for only part of it)
Step 1: L-Valine <=> 3-Methyl-2-oxobutanoic acid. Reaction R01214 (G5B38_12915, G5B38_14060, G5B38_17165), as in step 5 of reaction sequence 5.
Step 2: 3-Methyl-2-oxobutanoic acid <=> 2-Dehydropantoate. 5,10-Methylenetetrahydrofolate + 3-Methyl-2-oxobutanoic acid + H2O <=> Tetrahydrofolate + 2-Dehydropantoate (R01226, EC 2.1.2.11). Catalysed by 3-methyl-2-oxobutanoate hydroxymethyltransferase: panB (G5B38_10180).
Step 3: 2-Dehydropantoate <=> (R)-Pantoate. Reaction R02472. No gene is listed for this step.
Step 4: New starting compound: L-Aspartate <=> beta-Alanine. Reaction R00489. No gene is listed for this step.
Step 5: (R)-Pantoate + beta-Alanine <=> Pantothenate. ATP + (R)-Pantoate + beta-Alanine <=> AMP + Diphosphate + Pantothenate (R02473, EC 6.3.2.1). Catalysed by pantoate--beta-alanine ligase: G5B38_10175.

Reaction sequence 74 (genes listed for only part of it)
Step 1: Pyruvate <=> (R)-2-Methylmalate. Reaction R07399. No gene is listed for this step.
Step 2: (R)-2-Methylmalate <=> 2-Methylmaleate. (R)-2-Methylmalate <=> 2-Methylmaleate + H2O (R03896, EC 4.2.1.35). Catalysed by 3-isopropylmalate/(R)-2-methylmalate dehydratase large subunit: leuC, G5B38_15725; 3-isopropylmalate/(R)-2-methylmalate dehydratase small subunit: leuD, G5B38_15730.
Step 3: 2-Methylmaleate <=> D-erythro-3-Methylmalate. 2-Methylmaleate + H2O <=> D-erythro-3-Methylmalate (R03898, EC 4.2.1.35). Catalysed by 3-isopropylmalate/(R)-2-methylmalate dehydratase large subunit: leuC, G5B38_15725; 3-isopropylmalate/(R)-2-methylmalate dehydratase small subunit: leuD, G5B38_15730.
Step 4: D-erythro-3-Methylmalate <=> 2-Oxobutanoate. 2-Oxobutanoate + CO2 + NADH + H+ <=> D-erythro-3-Methylmalate + NAD+ (R00994, EC 1.1.1.85). Catalysed by 3-isopropylmalate dehydrogenase: leuB.

Reaction sequence 75 (genes listed for only part of it)
Step 1: Hydroxyproline <=> cis-4-Hydroxy-D-proline (R03296, EC 5.1.1.8). Catalysed by 4-hydroxyproline epimerase: G5B38_02485.
Step 2: cis-4-Hydroxy-D-proline <=> 1-Pyrroline-4-hydroxy-2-carboxylate. Reaction R11428. No gene is listed for this step.
Step 3: 1-Pyrroline-4-hydroxy-2-carboxylate <=> 2,5-Dioxopentanoate. 1-Pyrroline-4-hydroxy-2-carboxylate + H2O <=> 2,5-Dioxopentanoate + Ammonia (R02280, EC 3.5.4.22). Catalysed by 1-pyrroline-4-hydroxy-2-carboxylate deaminase: G5B38_02480.
Step 4: 2,5-Dioxopentanoate <=> 2-Oxoglutarate. 2,5-Dioxopentanoate + NADP+ + H2O <=> 2-Oxoglutarate + NADPH + H+ (R00264, EC 1.2.1.26, 1.2.1.3). Catalysed by aldehyde dehydrogenase (NAD+): G5B38_07630, G5B38_11555, G5B38_17475; 2,5-dioxopentanoate dehydrogenase: G5B38_02505.

Reaction sequence 76 (genes listed for only part of it)
Step 1: Ectoine <=> N(alpha)-Acetyl-L-2,4-diaminobutyrate. Ectoine + H2O <=> N(alpha)-Acetyl-L-2,4-diaminobutyrate (R09800, EC 3.5.4.44). Catalysed by ectoine hydrolase: G5B38_12865.
Step 2: N(alpha)-Acetyl-L-2,4-diaminobutyrate <=> L-2,4-Diaminobutanoate. N(alpha)-Acetyl-L-2,4-diaminobutyrate + H2O <=> L-2,4-Diaminobutanoate + Acetate (R09801, EC 3.5.1.125). Catalysed by N2-acetyl-L-2,4-diaminobutanoate deacetylase: G5B38_20865.
Step 3: L-2,4-Diaminobutanoate <=> L-Aspartate 4-semialdehyde. Reaction R06977 (G5B38_12885), as in step 3 of reaction sequence 66.
Step 4: L-Aspartate 4-semialdehyde <=> L-Aspartate. Reaction R09805. No gene is listed for this step.

Reaction sequence 77 (genes listed for only part of it)
Step 1: S,S-Dimethyl-beta-propiothetin <=> 3-(Methylthio)propanoate. S,S-Dimethyl-beta-propiothetin + Tetrahydrofolate <=> 3-(Methylthio)propanoate + 5-Methyltetrahydrofolate (R10333, EC 2.1.1.269). Catalysed by dimethylsulfoniopropionate demethylase: G5B38_17915.
Step 2: 3-(Methylthio)propanoate <=> 3-(Methylthio)propanoyl-CoA. ATP + 3-(Methylthio)propanoate + CoA <=> AMP + Diphosphate + 3-(Methylthio)propanoyl-CoA (R10820, EC 6.2.1.44). Catalysed by 3-(methylthio)propionyl---CoA ligase: G5B38_06090, G5B38_11340.
Step 3: 3-(Methylthio)propanoyl-CoA <=> 3-(Methylthio)acryloyl-CoA. 3-(Methylthio)propanoyl-CoA + Acceptor <=> 3-(Methylthio)acryloyl-CoA + Reduced acceptor (R11130, EC 1.3.99.41). Catalysed by 3-(methylsulfanyl)propanoyl-CoA dehydrogenase: G5B38_06035, G5B38_09450.
Step 4: 3-(Methylthio)acryloyl-CoA <=> Methanethiol + Acetaldehyde. Reaction R10936. No gene is listed for this step.

Reaction sequence 78 (genes listed for only part of it)
Step 1: 1,6-Anhydro-N-acetyl-beta-muramate <=> N-Acetylmuramic acid 6-phosphate. ATP + 1,6-Anhydro-N-acetyl-beta-muramate + H2O <=> ADP + N-Acetylmuramic acid 6-phosphate (R12755, EC 2.7.1.170). Catalysed by anhydro-N-acetylmuramic acid kinase: G5B38_03470.
Step 2: N-Acetylmuramic acid 6-phosphate <=> N-Acetylmuramate. Reaction R11785. No gene is listed for this step.
Step 3: N-Acetylmuramate <=> N-Acetylmuramic acid alpha-1-phosphate. N-Acetylmuramate + ATP <=> N-Acetylmuramic acid alpha-1-phosphate + ADP (R11024, EC 2.7.1.221). Catalysed by N-acetylmuramate 1-kinase: G5B38_11930.
Step 4: N-Acetylmuramic acid alpha-1-phosphate <=> UDP-N-acetylmuramate. N-Acetylmuramic acid alpha-1-phosphate + UTP <=> UDP-N-acetylmuramate + Diphosphate (R11025, EC 2.7.7.99). Catalysed by N-acetyl-alpha-D-muramate 1-phosphate uridylyltransferase: G5B38_11925.

Reaction sequence 79 (genes listed for only part of it)
Step 1: Dimethylallyl diphosphate + Isopentenyl diphosphate <=> Geranyl diphosphate. Dimethylallyl diphosphate + Isopentenyl diphosphate <=> Diphosphate + Geranyl diphosphate (R01658, EC 2.5.1.1). Catalysed by farnesyl diphosphate synthase: G5B38_02640.
Step 2: Geranyl diphosphate + Isopentenyl diphosphate <=> trans,trans-Farnesyl diphosphate. Geranyl diphosphate + Isopentenyl diphosphate <=> Diphosphate + trans,trans-Farnesyl diphosphate (R02003, EC 2.5.1.10). Catalysed by farnesyl diphosphate synthase: G5B38_02640.
Step 3: trans,trans-Farnesyl diphosphate + Isopentenyl diphosphate <=> Geranylgeranyl diphosphate. Reaction R02061. No gene is listed for this step.

Reaction sequence 80 (genes listed for only part of it)
Step 1: L-Methionine <=> S-Adenosyl-L-methionine. Orthophosphate + Diphosphate + S-Adenosyl-L-methionine <=> ATP + L-Methionine + H2O (R00177, EC 2.5.1.6). Catalysed by S-adenosylmethionine synthetase: G5B38_04455.
Step 2: S-Adenosyl-L-methionine <=> S-Adenosyl-L-homocysteine. Reaction R04858. No gene is listed for this step.
Step 3: S-Adenosyl-L-homocysteine <=> L-Homocysteine. S-Adenosyl-L-homocysteine + H2O <=> Adenosine + L-Homocysteine (R00192, EC 3.13.2.1). Catalysed by adenosylhomocysteinase: G5B38_11975.
Step 4: L-Serine + L-Homocysteine <=> L-Cystathionine. Reaction R01290. No gene is listed for this step.

Reaction sequence 81 (genes listed for only part of it)
Step 1: Putrescine <=> N-Acetylputrescine. Reaction R01156. No gene is listed for this step.
Step 2: N-Acetylputrescine <=> N4-Acetylaminobutanal. N-Acetylputrescine + H2O + Oxygen <=> N4-Acetylaminobutanal + Ammonia + Hydrogen peroxide (R04025, EC 1.4.3.4). Catalysed by monoamine oxidase: G5B38_09025.
Step 3: N4-Acetylaminobutanal <=> 4-Acetamidobutanoate. N4-Acetylaminobutanal + NAD+ + H2O <=> 4-Acetamidobutanoate + NADH + H+ (R05050, EC 1.2.1.3). Catalysed by aldehyde dehydrogenase (NAD+): G5B38_07630, G5B38_11555, G5B38_17475.
Step 4: 4-Acetamidobutanoate <=> 4-Aminobutanoate. Reaction R01987. No gene is listed for this step.

Reaction sequence 82 (genes listed for only part of it)
Step 1: D-Glucose 1-phosphate <=> CDP-glucose. CTP + D-Glucose 1-phosphate <=> Diphosphate + CDP-glucose (R00956, EC 2.7.7.33). Catalysed by glucose-1-phosphate cytidylyltransferase: rfbF (G5B38_06835).
Step 2: CDP-glucose <=> CDP-4-dehydro-6-deoxy-D-glucose. CDP-glucose <=> CDP-4-dehydro-6-deoxy-D-glucose + H2O (R02426, EC 4.2.1.45). Catalysed by CDP-glucose 4,6-dehydratase: rfbG (G5B38_06830).
Step 3: CDP-4-dehydro-6-deoxy-D-glucose <=> CDP-4-dehydro-3,6-dideoxy-D-glucose. Reaction R03391 or R03392. No gene is listed for this step.
Step 4: CDP-4-dehydro-3,6-dideoxy-D-glucose <=> CDP-abequose. Reaction R08711. No gene is listed for this step.

Reaction sequence 83 (genes listed for only part of it)
Step 1: UDP-N,N'-diacetylbacillosamine <=> 2,4-Diacetamido-2,4,6-trideoxy-D-mannopyranose. UDP-N,N'-diacetylbacillosamine + H2O <=> UDP + 2,4-Diacetamido-2,4,6-trideoxy-D-mannopyranose (R10187, EC 3.2.1.184). Catalysed by GDP/UDP-N,N'-diacetylbacillosamine 2-epimerase (hydrolysing): neuC (G5B38_20055).
Step 2: 2,4-Diacetamido-2,4,6-trideoxy-D-mannopyranose <=> N,N'-Diacetyllegionaminate. Reaction R10304. No gene is listed for this step.
Step 3: N,N'-Diacetyllegionaminate <=> CMP-N,N'-diacetyllegionaminate. CTP + N,N'-Diacetyllegionaminate <=> CMP-N,N'-diacetyllegionaminate + Diphosphate (R10182, EC 2.7.7.82). Catalysed by CMP-N,N'-diacetyllegionaminic acid synthase: G5B38_19515.

Further reactions
* (25R)-3alpha,7alpha,12alpha-Trihydroxy-5beta-cholestan-26-oyl-CoA <=> (25S)-3alpha,7alpha,12alpha-Trihydroxy-5beta-cholestan-26-oyl-CoA (R08734, EC 5.1.99.4). Catalysed by alpha-methylacyl-CoA racemase: G5B38_09035.
* (25R)-3alpha,7alpha-Dihydroxy-5beta-cholestanoyl-CoA <=> (25S)-3alpha,7alpha-Dihydroxy-5beta-cholestanoyl-CoA (R08739, EC 5.1.99.4). Catalysed by alpha-methylacyl-CoA racemase: G5B38_09035.
* 2-Hydroxymuconate <=> gamma-Oxalocrotonate (R03966, EC 5.3.2.6). Catalysed by 4-oxalocrotonate tautomerase: G5B38_12465.
* Acetaldehyde <=> Acetyl-CoA. Acetaldehyde + CoA + NAD+ <=> Acetyl-CoA + NADH + H+ (R00228, EC 1.2.1.10). Catalysed by acetaldehyde dehydrogenase (acetylating): G5B38_12670.
* 2-Hydroxy-5-methyl-cis,cis-muconate <=> 2-Oxo-5-methyl-cis-muconate (R05389, EC 5.3.2.6). Catalysed by 4-oxalocrotonate tautomerase: G5B38_12465.
* Pyruvate <=> Oxaloacetate. ATP + Pyruvate + HCO3- <=> ADP + Orthophosphate + Oxaloacetate (R00344, EC 6.4.1.1). Catalysed by pyruvate carboxylase: G5B38_18415.
* 2-Oxoglutarate <=> L-Glutamate. L-Glutamate + NADP+ + H2O <=> 2-Oxoglutarate + Ammonia + NADPH + H+ (R00248, EC 1.4.1.13, 1.4.1.3). Catalysed by glutamate dehydrogenase (NAD(P)+): G5B38_06300; glutamate synthase (NADPH) large chain: gltB (G5B38_12305); glutamate synthase (NADPH) small chain: G5B38_12325.
* 5'-Methylthioadenosine <=> S-Methyl-5-thio-D-ribose 1-phosphate. 5'-Methylthioadenosine + Orthophosphate <=> Adenine + S-Methyl-5-thio-D-ribose 1-phosphate (R01402, EC 2.4.2.28). Catalysed by 5'-methylthioadenosine phosphorylase: G5B38_05950; purine-nucleoside/S-methyl-5'-thioadenosine phosphorylase / adenosine deaminase: pgeF.
* Geranylgeranyl diphosphate <=> Prephytoene diphosphate. 2 Geranylgeranyl diphosphate <=> Diphosphate + Prephytoene diphosphate (R02065, EC 2.5.1.32). Catalysed by 15-cis-phytoene synthase: G5B38_10630.
* Prephytoene diphosphate <=> 15-cis-Phytoene. Prephytoene diphosphate <=> Diphosphate + 15-cis-Phytoene (R04218, EC 2.5.1.32). Catalysed by 15-cis-phytoene synthase: G5B38_10630.
* trans-Anhydromevalonate 5-phosphate <=> Isopentenyl phosphate. trans-Anhydromevalonate 5-phosphate <=> Isopentenyl phosphate + CO2 (R12895, EC 4.1.1.126). Catalysed by flavin prenyltransferase: G5B38_19420, G5B38_20580, G5B38_21390.
* Phosphoenolpyruvate <=> Pyruvate. ATP + Pyruvate <=> ADP + Phosphoenolpyruvate (R00200, EC 2.7.1.40). Catalysed by pyruvate kinase: pyk (G5B38_14205).
* Delta1-Piperideine-2-carboxylate <=> L-Pipecolate. L-Pipecolate + NADP+ <=> Delta1-Piperideine-2-carboxylate + NADPH + H+ (R02203, EC 1.5.1.21). Catalysed by delta1-piperideine-2-carboxylate reductase: G5B38_02495.
* L-Pipecolate <=> (S)-2,3,4,5-Tetrahydropyridine-2-carboxylate. (S)-2,3,4,5-Tetrahydropyridine-2-carboxylate <=> L-Pipecolate (R08414). Catalysed by L-pipecolate oxidase: G5B38_04135.
* N6-(L-1,3-Dicarboxypropyl)-L-lysine <=> L-Lysine. N6-(L-1,3-Dicarboxypropyl)-L-lysine + NAD+ + H2O <=> L-Lysine + 2-Oxoglutarate + NADH + H+ (R00715, EC 1.5.1.7). Catalysed by saccharopine dehydrogenase (NAD+, L-lysine forming): G5B38_12720.
* 2-Phosphoglycolate <=> Glycolate. 2-Phosphoglycolate + H2O <=> Glycolate + Orthophosphate (R01334, EC 3.1.3.18). Catalysed by phosphoglycolate phosphatase: G5B38_00370, G5B38_06905, G5B38_14640.
* Glycolate + Oxygen <=> Glyoxylate + Hydrogen peroxide (R00475, EC 1.1.3.15). Catalysed by glycolate dehydrogenase FAD-linked subunit: G5B38_13950; glycolate dehydrogenase FAD-binding subunit: glcE (G5B38_13955); glycolate dehydrogenase iron-sulfur subunit: glcF (G5B38_13960).
* Glyoxylate + L-Glutamate <=> 2-Oxoglutarate + Glycine. Glycine + 2-Oxoglutarate <=> Glyoxylate + L-Glutamate (R00372, EC 2.6.1.44). Catalysed by alanine-glyoxylate transaminase / (R)-3-amino-2-methylpropionate-pyruvate transaminase: G5B38_08360; alanine-glyoxylate transaminase / serine-glyoxylate transaminase / serine-pyruvate transaminase: G5B38_07440.
* Glyoxylate <=> Glycine. L-Alanine + Glyoxylate <=> Pyruvate + Glycine (R00369, EC 2.6.1.44). Catalysed by alanine-glyoxylate transaminase / (R)-3-amino-2-methylpropionate-pyruvate transaminase: G5B38_08360; alanine-glyoxylate transaminase / serine-glyoxylate transaminase / serine-pyruvate transaminase: G5B38_07440.
* L-Proline <=> L-Prolyl-[pcp]. L-Proline + Peptidyl-carrier protein + ATP <=> L-Prolyl-[pcp] + AMP + Diphosphate (R06746, EC 6.2.1.53). Catalysed by L-proline---[L-prolyl-carrier protein] ligase: G5B38_20140.
* L-Prolyl-[pcp] <=> Pyrrole-2-carbonyl-[pcp]. L-Prolyl-[pcp] + 2 Electron-transferring flavoprotein <=> Pyrrole-2-carbonyl-[pcp] + 2 Reduced electron-transferring flavoprotein (R06747, EC 1.3.8.14). Catalysed by L-prolyl-PCP dehydrogenase: G5B38_20150.
* 1-Deoxy-D-xylulose 5-phosphate + Iminoglycine + Thiocarboxy-[sulfur-carrier protein] <=> 2-[(2R,5Z)-2-Carboxy-4-methylthiazol-5(2H)-ylidene]ethyl phosphate. 1-Deoxy-D-xylulose 5-phosphate + Iminoglycine + Thiocarboxy-[sulfur-carrier protein] <=> 2-[(2R,5Z)-2-Carboxy-4-methylthiazol-5(2H)-ylidene]ethyl phosphate + Sulfur-carrier protein + 2 H2O (R10247, EC 2.8.1.10). Catalysed by thiazole synthase: G5B38_04645.
* 4-Amino-5-hydroxymethyl-2-methylpyrimidine diphosphate + 2-(2-Carboxy-4-methylthiazol-5-yl)ethyl phosphate <=> Thiamin monophosphate. 4-Amino-5-hydroxymethyl-2-methylpyrimidine diphosphate + 2-(2-Carboxy-4-methylthiazol-5-yl)ethyl phosphate <=> Thiamin monophosphate + Diphosphate + CO2 (R10712, EC 2.5.1.3). Catalysed by thiamine-phosphate pyrophosphorylase: G5B38_01075, G5B38_04640, thiE.
* Demethylmenaquinol <=> Menaquinol. Demethylmenaquinol + S-Adenosyl-L-methionine <=> Menaquinol + S-Adenosyl-L-homocysteine (R09736, EC 2.1.1.163). Catalysed by demethylmenaquinone methyltransferase / 2-methoxy-6-polyprenyl-1,4-benzoquinol methylase: ubiE.
* Xylitol <=> D-Xylulose. Xylitol + NAD+ <=> D-Xylulose + NADH + H+ (R01896, EC 1.1.1.14). Catalysed by L-iditol 2-dehydrogenase: G5B38_19305.
* trans-Cinnamate <=> cis-3-(3-Carboxyethenyl)-3,5-cyclohexadiene-1,2-diol. trans-Cinnamate + Oxygen + NADH + H+ <=> cis-3-(3-Carboxyethenyl)-3,5-cyclohexadiene-1,2-diol + NAD+ (R06783, EC 1.14.12.19). Catalysed by 3-phenylpropionate/trans-cinnamate dioxygenase ferredoxin reductase component: G5B38_14615.
* trans-3-Hydroxycinnamate <=> trans-2,3-Dihydroxycinnamate. trans-3-Hydroxycinnamate + Oxygen + NADH + H+ <=> trans-2,3-Dihydroxycinnamate + H2O + NAD+ (R06787, EC 1.14.13.127). Catalysed by 3-(3-hydroxy-phenyl)propionate hydroxylase: G5B38_21880.
* Phenylacetyl-CoA <=> 2-(1,2-Epoxy-1,2-dihydrophenyl)acetyl-CoA. Phenylacetyl-CoA + Oxygen + NADPH + H+ <=> 2-(1,2-Epoxy-1,2-dihydrophenyl)acetyl-CoA + H2O + NADP+ (R09838, EC 1.14.13.149). Catalysed by ring-1,2-phenylacetyl-CoA epoxidase subunit PaaE: G5B38_03080.
* 2-(1,2-Epoxy-1,2-dihydrophenyl)acetyl-CoA <=> 2-Oxepin-2(3H)-ylideneacetyl-CoA (R09837, EC 5.3.3.18). Catalysed by 2-(1,2-epoxy-1,2-dihydrophenyl)acetyl-CoA isomerase: G5B38_00740.
* 3-Oxo-5,6-dehydrosuberyl-CoA <=> 5-Carboxy-2-pentenoyl-CoA. 3-Oxo-5,6-dehydrosuberyl-CoA + CoA <=> 5-Carboxy-2-pentenoyl-CoA + Acetyl-CoA (R09839, EC 2.3.1.223). Catalysed by 2-(1,2-epoxy-1,2-dihydrophenyl)acetyl-CoA isomerase: G5B38_00740.
* 5-Carboxy-2-pentenoyl-CoA <=> (3S)-3-Hydroxyadipyl-CoA. 5-Carboxy-2-pentenoyl-CoA + H2O <=> (3S)-3-Hydroxyadipyl-CoA (R06942, EC 4.2.1.17). Catalysed by 3-hydroxyacyl-CoA dehydrogenase / enoyl-CoA hydratase / 3-hydroxybutyryl-CoA epimerase: G5B38_06060, G5B38_14890.
* (3S)-3-Hydroxyadipyl-CoA <=> 3-Oxoadipyl-CoA. (3S)-3-Hydroxyadipyl-CoA + NAD+ <=> 3-Oxoadipyl-CoA + NADH + H+ (R06941, EC 1.1.1.157, 1.1.1.35). Catalysed by 3-hydroxybutyryl-CoA dehydrogenase: G5B38_16475; 3-hydroxyacyl-CoA dehydrogenase / enoyl-CoA hydratase / 3-hydroxybutyryl-CoA epimerase: G5B38_06060, G5B38_14890.
* Coproporphyrin III <=> Fe-coproporphyrin III. Fe-coproporphyrin III + 2 H+ <=> Coproporphyrin III + Fe2+ (R11329, EC 4.99.1.9). Catalysed by protoporphyrin/coproporphyrin ferrochelatase: G5B38_11670.
* Nicotinate D-ribonucleotide <=> Deamino-NAD+. ATP + Nicotinate D-ribonucleotide <=> Diphosphate + Deamino-NAD+ (R03005, EC 2.7.7.18). Catalysed by nicotinate-nucleotide adenylyltransferase: G5B38_08510.
* Deamino-NAD+ <=> NAD+. ATP + Deamino-NAD+ + Ammonia <=> AMP + Diphosphate + NAD+ (R00189, EC 6.3.1.5). Catalysed by NAD+ synthase: G5B38_08610.
* Glycine <=> Iminoglycine. Glycine + Oxygen <=> Iminoglycine + Hydrogen peroxide (R07463, EC 1.4.3.19). Catalysed by glycine oxidase: G5B38_04655, G5B38_07735.
* (Z)-But-2-ene-1,2,3-tricarboxylate <=> (2S,3R)-3-Hydroxybutane-1,2,3-tricarboxylate. (2S,3R)-3-Hydroxybutane-1,2,3-tricarboxylate <=> (Z)-But-2-ene-1,2,3-tricarboxylate + H2O (R04425, EC 4.2.1.99). Catalysed by aconitate hydratase A / 2-methylisocitrate dehydratase: acnA.
* Oxaloacetate <=> L-Aspartate. L-Aspartate + 2-Oxoglutarate <=> Oxaloacetate + L-Glutamate (R00355, EC 2.6.1.1). Catalysed by aspartate aminotransferase: G5B38_06210, G5B38_07140, G5B38_15690; aspartate aminotransferase: G5B38_14325.
* Glycine <=> 5-Aminolevulinate. Succinyl-CoA + Glycine <=> 5-Aminolevulinate + CoA + CO2 (R00830, EC 2.3.1.37). Catalysed by 5-aminolevulinate synthase: hemA (G5B38_04110).
* Sirohydrochlorin <=> Siroheme. Siroheme + 2 H+ <=> Fe2+ + Sirohydrochlorin (R02864, EC 4.99.1.4). Catalysed by uroporphyrin-III C-methyltransferase / precorrin-2 dehydrogenase / sirohydrochlorin ferrochelatase: G5B38_02720.
* N-Acetyl-L-citrulline <=> L-Citrulline. N-Acetyl-L-citrulline + H2O <=> Acetate + L-Citrulline (R09107, EC 3.5.1.16). Catalysed by acetylornithine deacetylase: G5B38_02445, argE, G5B38_12860.
* Anthraniloyl-CoA <=> 2-Methylquinolin-4-ol. Anthraniloyl-CoA + 2 Malonyl-CoA <=> 2-Methylquinolin-4-ol + 3 CO2 + 3 CoA (R12049, EC 2.3.1.-). Catalysed by acyl carrier protein: G5B38_02040, G5B38_05645.
* Indoleglycerol phosphate <=> Indole. Indoleglycerol phosphate <=> Indole + D-Glyceraldehyde 3-phosphate (R02340, EC 4.2.1.20). Catalysed by tryptophan synthase alpha chain: G5B38_15010; tryptophan synthase beta chain: trpB.
* 7-Carboxy-7-carbaguanine <=> 7-Cyano-7-carbaguanine. 2 ATP + Ammonia + 7-Carboxy-7-carbaguanine <=> 2 AMP + 2 Diphosphate + 7-Cyano-7-carbaguanine (R09978, EC 6.3.4.20). Catalysed by 7-cyano-7-deazaguanine synthase: G5B38_21800.
* Acetate <=> Acetyl phosphate. ATP + Acetate <=> ADP + Acetyl phosphate (R00315, EC 2.7.2.1). Catalysed by acetate kinase: G5B38_14030, G5B38_18945.
* Acetate <=> Acetyl-CoA. ATP + Acetate + CoA <=> AMP + Diphosphate + Acetyl-CoA (R00235, EC 6.2.1.1). Catalysed by acetyl-CoA synthetase: G5B38_00405, acs (G5B38_05770).
* L-Gulonate <=> L-Gulono-1,4-lactone. L-Gulono-1,4-lactone + H2O <=> L-Gulonate (R02933, EC 3.1.1.17). Catalysed by gluconolactonase: G5B38_19260.
* 5,10-Methylenetetrahydrofolate <=> 5-Methyltetrahydrofolate. 5-Methyltetrahydrofolate + NAD+ <=> 5,10-Methylenetetrahydrofolate + NADH + H+ (R07168, EC 1.5.1.54). Catalysed by methylenetetrahydrofolate reductase (NADH): G5B38_00880, metF (G5B38_07395).
* 5-Aminopentanal <=> 5-Aminopentanoate. 5-Aminopentanal + NAD+ + H2O <=> 5-Aminopentanoate + NADH + H+ (R12215, EC 1.2.1.19). Catalysed by aminobutyraldehyde dehydrogenase: G5B38_20590, G5B38_20605.
* Thiamine <=> Thiamin diphosphate. ATP + Thiamine <=> AMP + Thiamin diphosphate (R00619, EC 2.7.6.2). Catalysed by thiamine pyrophosphokinase: G5B38_03340.
* UDP-N-acetyl-alpha-D-glucosamine <=> UDP-2-acetamido-4-dehydro-2,6-dideoxyglucose. UDP-N-acetyl-alpha-D-glucosamine <=> UDP-2-acetamido-4-dehydro-2,6-dideoxyglucose + H2O (R10266, EC 4.2.1.135). Catalysed by UDP-N-acetylglucosamine 4,6-dehydratase: G5B38_07535.
* 2-trans,6-trans-Farnesal <=> Farnesoic acid. 2-trans,6-trans-Farnesal + NAD+ + H2O <=> Farnesoic acid + NADH + H+ (R08146, EC 1.2.1.3). Catalysed by aldehyde dehydrogenase (NAD+): G5B38_07630, G5B38_11555, G5B38_17475.
* 5-Hydroxyisourate <=> 5-Hydroxy-2-oxo-4-ureido-2,5-dihydro-1H-imidazole-5-carboxylate. 5-Hydroxyisourate + H2O <=> 5-Hydroxy-2-oxo-4-ureido-2,5-dihydro-1H-imidazole-5-carboxylate (R06601, EC 3.5.2.17). Catalysed by 5-hydroxyisourate hydrolase: uraH (G5B38_05545).
* (S)-Allantoin <=> Allantoate. (S)-Allantoin + H2O <=> Allantoate (R02425, EC 3.5.2.5). Catalysed by allantoinase: G5B38_05375; allantoinase: puuE (G5B38_05540).
* Maleamate <=> Maleic acid. Maleic acid + Ammonia <=> Maleamate + H2O (R03540, EC 3.5.1.107). Catalysed by maleamate amidohydrolase: G5B38_05370.
* Maleic acid <=> Fumarate (R01087, EC 5.2.1.1). Catalysed by maleate isomerase: G5B38_03465, G5B38_06470, G5B38_15280, G5B38_21365.
* L-Threonine <=> 2-Oxobutanoate. L-Threonine <=> 2-Oxobutanoate + Ammonia (R00996, EC 4.3.1.19). Catalysed by threonine dehydratase: G5B38_04560, G5B38_10105, ilvA, eutB.
* Ammonia <=> L-Glutamine. ATP + L-Glutamate + Ammonia <=> ADP + Orthophosphate + L-Glutamine (R00253, EC 6.3.1.2). Catalysed by glutamine synthetase: G5B38_00065, G5B38_00075, G5B38_06710, glnA (G5B38_07210), glnT (G5B38_09610), G5B38_12290, G5B38_13815.
* (2R)-3-Sulfolactate <=> 3-Sulfopyruvate. (2R)-3-Sulfolactate + NAD+ <=> 3-Sulfopyruvate + NADH + H+ (R07136, EC 1.1.1.37). Catalysed by malate dehydrogenase: mdh.
* 3-Oxopropanoate <=> Acetyl-CoA. 3-Oxopropanoate + CoA + NAD+ <=> Acetyl-CoA + CO2 + NADH + H+ (R00705, EC 1.2.1.18, 1.2.1.27). Catalysed by malonate-semialdehyde dehydrogenase (acetylating) / methylmalonate-semialdehyde dehydrogenase: G5B38_03160.
* 3-Oxopropanoate <=> Acetyl-CoA. 3-Oxopropanoate + CoA + NADP+ <=> Acetyl-CoA + CO2 + NADPH + H+ (R00706, EC 1.2.1.18). Catalysed by malonate-semialdehyde dehydrogenase (acetylating) / methylmalonate-semialdehyde dehydrogenase: G5B38_03160.
* O-Phospho-L-homoserine <=> L-Threonine. O-Phospho-L-homoserine + H2O <=> L-Threonine + Orthophosphate (R01466, EC 4.2.3.1). Catalysed by threonine synthase: G5B38_08665.
* Reduced FMN <=> FMN. Reduced FMN + NAD+ <=> FMN + NADH + H+ (R05705, EC 1.5.1.36). Catalysed by flavin-dependent trigonelline monooxygenase, reductase component: G5B38_01250, G5B38_09825.
* 5-Carboxymethyl-2-hydroxymuconate <=> 5-Carboxy-2-oxohept-3-enedioate (R04379, EC 5.3.3.10). Catalysed by 5-carboxymethyl-2-hydroxymuconate isomerase: G5B38_14215.
* 2-Hydroxycyclohexane-1-carbonyl-CoA <=> 2-Oxocyclohexane-1-carbonyl-CoA. 2-Hydroxycyclohexane-1-carbonyl-CoA + NAD+ <=> 2-Oxocyclohexane-1-carbonyl-CoA + NADH + H+ (R05582, EC 1.1.1.-). Catalysed by 2-hydroxycyclohexanecarboxyl-CoA dehydrogenase: G5B38_18175.
* Trimethylamine <=> 2-(Methylthio)ethanesulfonate. Trimethylamine + Coenzyme M <=> 2-(Methylthio)ethanesulfonate + Dimethylamine (R09124, EC 2.1.1.250). Catalysed by trimethylamine---corrinoid protein Co-methyltransferase: G5B38_00860, G5B38_01990, G5B38_03680, G5B38_06895, G5B38_08355, G5B38_10595, G5B38_11380, G5B38_12755.
* Acetoacetate <=> (R)-3-Hydroxybutanoate. (R)-3-Hydroxybutanoate + NAD+ <=> Acetoacetate + NADH + H+ (R01361, EC 1.1.1.30). Catalysed by 3-hydroxybutyrate dehydrogenase: G5B38_02235, G5B38_12510.
* Uracil <=> (Z)-3-Ureidoacrylate peracid. Uracil + Reduced FMN + Oxygen <=> (Z)-3-Ureidoacrylate peracid + FMN (R09936, EC 1.14.99.46). Catalysed by flavin reductase: G5B38_10940.
* 3-Aminopropanal <=> beta-Alanine. 3-Aminopropanal + NAD+ + H2O <=> beta-Alanine + NADH + H+ (R00904, EC 1.2.1.3). Catalysed by aldehyde dehydrogenase (NAD+): G5B38_07630, G5B38_11555, G5B38_17475.
* S,S-Dimethyl-beta-propiothetin <=> Dimethyl sulfide + Acrylic acid (R02574, EC 4.4.1.3). Catalysed by dimethylpropiothetin dethiomethylase: G5B38_07220.
* 1D-myo-Inositol 3-phosphate <=> myo-Inositol. 1D-myo-Inositol 3-phosphate + H2O <=> myo-Inositol + Orthophosphate (R01187, EC 3.1.3.25). Catalysed by myo-inositol-1(or 4)-monophosphatase: G5B38_07375, G5B38_13205.
* Agmatine <=> Putrescine. Agmatine + H2O <=> Putrescine + Urea (R01157, EC 3.5.3.11). Catalysed by agmatinase: speB (G5B38_00660), speB (G5B38_09155), G5B38_11070, speB (G5B38_12945).
* Sulfate <=> Adenylyl sulfate. ATP + Sulfate <=> Diphosphate + Adenylyl sulfate (R00529, EC 2.7.7.4). Catalysed by sulfate adenylyltransferase: G5B38_06630, G5B38_08375.
* 3'-Phosphoadenylyl sulfate <=> Sulfite. Thioredoxin + 3'-Phosphoadenylyl sulfate <=> Thioredoxin disulfide + Sulfite + Adenosine 3',5'-bisphosphate (R02021, EC 1.8.4.8). Catalysed by phosphoadenosine phosphosulfate reductase: G5B38_02735.
* Sulfite <=> Hydrogen sulfide. Hydrogen sulfide + 3 NADP+ + 3 H2O <=> Sulfite + 3 NADPH + 3 H+ (R00858, EC 1.8.1.2). Catalysed by sulfite reductase (NADPH) hemoprotein beta-component: G5B38_02730.
* UDP-alpha-D-galactose <=> UDP-glucose. UDP-glucose <=> UDP-alpha-D-galactose (R00291, EC 5.1.3.2). Catalysed by UDP-glucose 4-epimerase: galE (G5B38_11210).
* 2-Oxo-2,3-dihydrofuran-5-acetate <=> 3-Oxoadipate. 2-Oxo-2,3-dihydrofuran-5-acetate + H2O <=> 3-Oxoadipate (R02991, EC 3.1.1.24). Catalysed by 3-oxoadipate enol-lactonase: pcaD (G5B38_04575).
* sn-Glycerol 3-phosphate <=> 1-Acyl-sn-glycerol 3-phosphate. sn-Glycerol 3-phosphate + Acyl-CoA <=> 1-Acyl-sn-glycerol 3-phosphate + CoA (R00851, EC 2.3.1.15). Catalysed by glycerol-3-phosphate O-acyltransferase: G5B38_14075.
* 1-Acyl-sn-glycerol 3-phosphate <=> Phosphatidate. Phosphatidate + CoA <=> 1-Acyl-sn-glycerol 3-phosphate + Acyl-CoA (R02241, EC 2.3.1.51). Catalysed by 1-acyl-sn-glycerol-3-phosphate acyltransferase: G5B38_15385.
* (S)-1-Pyrroline-5-carboxylate <=> L-Proline. L-Proline + NAD+ <=> (S)-1-Pyrroline-5-carboxylate + NADH + H+ (R01248, EC 1.5.1.2). Catalysed by pyrroline-5-carboxylate reductase: G5B38_06750, G5B38_10320, G5B38_20010.
* Prephenate <=> 3-(4-Hydroxyphenyl)pyruvate. Prephenate + NAD+ <=> 3-(4-Hydroxyphenyl)pyruvate + CO2 + NADH + H+ (R01728, EC 1.3.1.12). Catalysed by cyclohexadieny/prephenate dehydrogenase: G5B38_08095.
* L-Arogenate <=> L-Tyrosine. L-Arogenate + NAD+ <=> L-Tyrosine + CO2 + NADH + H+ (R00732, EC 1.3.1.43). Catalysed by cyclohexadieny/prephenate dehydrogenase: G5B38_08095.
* Phosphatidate <=> CDP-diacylglycerol. CTP + Phosphatidate <=> Diphosphate + CDP-diacylglycerol (R01799, EC 2.7.7.41). Catalysed by phosphatidate cytidylyltransferase: G5B38_01785.
* L-Arogenate <=> L-Phenylalanine. L-Arogenate <=> L-Phenylalanine + H2O + CO2 (R00691, EC 4.2.1.51, 4.2.1.91). Catalysed by cyclohexadienyl dehydratase: G5B38_01345; prephenate dehydratase: G5B38_15760.
* Nitrate <=> Nitrite. Nitrate + Hydroquinone <=> Nitrite + Quinone + H2O (R09497, EC 1.7.5.1). Catalysed by nitrate reductase / nitrite oxidoreductase, alpha subunit: G5B38_17620; nitrate reductase / nitrite oxidoreductase, beta subunit: narH; nitrate reductase gamma subunit: narI.
* D-Glucose 1-phosphate <=> D-Glucose 6-phosphate (R08639, EC 5.4.2.2). Catalysed by phosphomannomutase / phosphoglucomutase: G5B38_13585.
* D-Arginine <=> 5-Guanidino-2-oxopentanoate. D-Arginine + Acceptor + H2O <=> 5-Guanidino-2-oxopentanoate + Ammonia + Reduced acceptor (R11018, EC 1.4.99.6). Catalysed by D-arginine dehydrogenase: G5B38_17270.
* Hexadecanoic acid <=> Palmitoyl-CoA. ATP + Hexadecanoic acid + CoA <=> AMP + Palmitoyl-CoA + Diphosphate (R01280, EC 6.2.1.3). Catalysed by long-chain-fatty-acid---CoA ligase: G5B38_05790, G5B38_09770, G5B38_18170.
* Ubiquinone + NADH + H+ => Ubiquinol + NAD+. Ubiquinone + NADH + H+ + 4 H+ <=> Ubiquinol + NAD+ + 4 H+ (R11945, EC 7.1.1.2). Catalysed by NADH-quinone oxidoreductase subunit E: G5B38_00480; NADH-quinone oxidoreductase subunit F: nuoF (G5B38_00495); NADH-quinone oxidoreductase subunit G: G5B38_00520; NADH-quinone oxidoreductase subunit H: nuoH (G5B38_00535); NADH-quinone oxidoreductase subunit I: nuoI (G5B38_00545); NADH-quinone oxidoreductase subunit J: G5B38_00555; NADH-quinone oxidoreductase subunit K: nuoK (G5B38_00560); NADH-quinone oxidoreductase subunit L: nuoL (G5B38_00565); NADH-quinone oxidoreductase subunit M: G5B38_00570; NADH-quinone oxidoreductase subunit N: nuoN (G5B38_00575).

The pathway described above: Metabolic pathways - Pseudohalocynthiibacter aestuariivivens
KEGG pathway paed01100
